blankName (saracardoso/Metabolic_Models): Beta oxidation of unsaturated fatty acids (n-9) (mitochondrial)
Organism: Homo sapiens
21 reactions and 14 genes.

1. MAR03218, EC 1.3.8.7, 1.3.8.8, 1.3.8.9, 1.3.99.-
   (13Z)-docosenoyl-CoA + FAD → FADH2 + trans,cis-2,13-docosadienoyl-CoA  (mitochondria)
   Genes: ACADVL or ACADL or ACADM or ACAD9

2. MAR03219, EC 4.2.1.17
   H2O + trans,cis-2,13-docosadienoyl-CoA → 3(S)-hydroxy-13-cis-docosenoyl-CoA  (mitochondria)
   Genes: HADHA and EHHADH and ECHS1

3. MAR03220, EC 1.1.1.35, 1.1.1.211
   3(S)-hydroxy-13-cis-docosenoyl-CoA + NAD+ → 3-oxo-13cis-docosenoyl-CoA + H+ + NADH  (mitochondria)
   Genes: HSD17B10 and HADHA and HADH

4. MAR03221, EC 2.3.1.16, 1.1.1.211
   3-oxo-13cis-docosenoyl-CoA + CoA → (11Z)-eicosenoyl-CoA + acetyl-CoA  (mitochondria)
   Genes: HADHA and HADHB and ACAA2

5. MAR03222, EC 1.3.8.7, 1.3.8.8, 1.3.8.9, 1.3.99.-
   (11Z)-eicosenoyl-CoA + FAD → FADH2 + trans,cis-2,11-eicosadienoyl-CoA  (mitochondria)
   Genes: ACADVL or ACADL or ACADM or ACAD9

6. MAR03223, EC 4.2.1.17
   H2O + trans,cis-2,11-eicosadienoyl-CoA → 3(S)-hydroxy-11-cis-eicosenoyl-CoA  (mitochondria)
   Genes: HADHA and EHHADH and ECHS1

7. MAR03224, EC 1.1.1.35, 1.1.1.211
   3(S)-hydroxy-11-cis-eicosenoyl-CoA + NAD+ → 3-oxo-11-cis-eicosenoyl-CoA + H+ + NADH  (mitochondria)
   Genes: HSD17B10 and HADHA and HADH

8. MAR03225, EC 2.3.1.16, 1.1.1.211
   3-oxo-11-cis-eicosenoyl-CoA + CoA → acetyl-CoA + oleoyl-CoA  (mitochondria)
   Genes: HADHA and HADHB and ACAA2

9. MAR03226, EC 1.3.8.7, 1.3.8.8, 1.3.8.9, 1.3.99.-
   FAD + oleoyl-CoA → FADH2 + trans,cis-octadeca-2,9-dienoyl-CoA  (mitochondria)
   Genes: ACADVL or ACADL or ACADM or ACAD9

10. MAR03227, EC 4.2.1.17
   H2O + trans,cis-octadeca-2,9-dienoyl-CoA → (S)-3-hydroxyoleyleoyl-CoA  (mitochondria)
   Genes: HADHA and EHHADH and ECHS1

11. MAR03228, EC 1.1.1.35, 1.1.1.211
   (S)-3-hydroxyoleyleoyl-CoA + NAD+ → 3-oxooleoyl-CoA + H+ + NADH  (mitochondria)
   Genes: HSD17B10 and HADHA and HADH

12. MAR03229, EC 2.3.1.16, 1.1.1.211
   3-oxooleoyl-CoA + CoA → 7-hexadecenoyl-CoA + acetyl-CoA  (mitochondria)
   Genes: HADHA and HADHB and ACAA2

13. MAR03230, EC 1.3.8.7, 1.3.8.8, 1.3.8.9, 1.3.99.-
   7-hexadecenoyl-CoA + FAD → FADH2 + trans,cis-hexadeca-2,7-dienoyl-CoA  (mitochondria)
   Genes: ACADVL or ACADL or ACADM or ACAD9
   Evidence: PMID 1047780, 8973539, 11135616

14. MAR03231, EC 4.2.1.17
   H2O + trans,cis-hexadeca-2,7-dienoyl-CoA → (S)-3-hydroxy-7-hexadecenoyl-CoA  (mitochondria)
   Genes: HADHA and EHHADH and ECHS1
   Evidence: PMID 9920399, 10407780, 9568246, 7923814

15. MAR03232, EC 1.1.1.35, 1.1.1.211
   (S)-3-hydroxy-7-hexadecenoyl-CoA + NAD+ → 3-oxo-7-hexadecenoyl-CoA + H+ + NADH  (mitochondria)
   Genes: HSD17B10 and HADHA and HADH
   Evidence: PMID 7923814, 8319713, 11427448, 9920399

16. MAR03233, EC 2.3.1.16, 1.1.1.211
   3-oxo-7-hexadecenoyl-CoA + CoA → 5-tetradecenoyl-CoA + acetyl-CoA  (mitochondria)
   Genes: HADHA and HADHB and ACAA2
   Evidence: PMID 7923814, 9920399, 9568246

17. MAR03234, EC 1.3.8.7, 1.3.8.8, 1.3.8.9, 1.3.99.-
   5-tetradecenoyl-CoA + FAD → FADH2 + trans,cis-myristo-2,5-dienoyl-CoA  (mitochondria)
   Genes: ACADVL or ACADL or ACADM or ACAD9
   Evidence: PMID 1047780, 8973539, 11135616

18. MAR03235, EC 4.2.1.17
   H2O + trans,cis-myristo-2,5-dienoyl-CoA → cis-(3S)-hydroxytetradec-5-enoyl-CoA  (mitochondria)
   Genes: HADHA and EHHADH and ECHS1
   Evidence: PMID 9568246, 7923814, 9920399, 10407780

19. MAR03236, EC 1.1.1.35, 1.1.1.211
   cis-(3S)-hydroxytetradec-5-enoyl-CoA + NAD+ → 3-oxomyrist-5-enoyl-CoA + H+ + NADH  (mitochondria)
   Genes: HSD17B10 and HADHA and HADH
   Evidence: PMID 8319713, 11427448, 9920399, 7923814

20. MAR03237, EC 2.3.1.16, 1.1.1.211
   3-oxomyrist-5-enoyl-CoA + CoA → (3Z)-dodecenoyl-CoA + acetyl-CoA  (mitochondria)
   Genes: HADHA and HADHB and ACAA2
   Evidence: PMID 9920399, 9568246, 7923814

21. MAR03239, EC 5.3.3.8, 5.3.3.-
   (2E)-dodecenoyl-CoA ⇌ (3Z)-dodecenoyl-CoA  (mitochondria)
   Genes: ECH1 or ECI1 or ECI2
   Evidence: PMID 8486162
   Rhea 23719, 23716; KEGG R04100; MetaNetX MNXR97183